2-Acyl-sn-glycero-3-phosphoglycerol (N-C18:1) metabolism (SMP0701349)

Organism: Mitsuokella jalaludinii
Category: Metabolite Pathway / Metabolic
Propagated by homology from SMP0653543

Summary:
The metabolism of 1-Acyl-sn-glycero-3-phosphoethanolamine compounds represents a tightly coordinated sequence of biosynthetic and degradative processes that connect lipid metabolism with central carbon pathways such as glycolysis. The pathway typically begins with the formation of glycerol 3-phosphate, generated through the NADPH-dependent reduction of dihydroxyacetone phosphate (DHAP) by glycerol-3-phosphate dehydrogenase, linking the lipid pathway to glycolytic intermediates. This glycerol 3-phosphate then serves as a foundational scaffold for phospholipid biosynthesis. In the first acylation step, glycerol-3-phosphate acyltransferase transfers an acyl group from a corresponding acyl-CoA (such as lauroyl-, myristoyl-, or palmitoyl-CoA) to the sn-1 position, producing a lysophosphatidic acid (LysoPA) species. A second acyl chain, typically unsaturated, is added at the sn-2 position by 1-acylglycerol-3-phosphate O-acyltransferase, forming a fully acylated phosphatidic acid (PA). This PA is then activated by CDP-diglyceride synthetase using cytidine triphosphate (CTP) to yield CDP-diacylglycerol (CDP-DG), a key intermediate in the biosynthesis of phospholipids. Through the action of phosphatidylserine synthase, L-serine is incorporated to form phosphatidylserine (PS), which is subsequently decarboxylated by phosphatidylserine decarboxylase to produce phosphatidylethanolamine (PE). This PE can then undergo N-acylation of its ethanolamine headgroup, catalyzed by phospholipase A1, which transfers an additional acyl group (often saturated) from an acyl-CoA to form 1-Acyl-sn-glycero-3-phosphoethanolamine (N-acyl-PE). At this point, the N-acyl-PE molecule may function as a membrane-associated signaling or structural lipid. However, it can also be routed back into central metabolism. Glycerophosphoryl diester phosphodiesterase hydrolyzes the compound to yield 1-acyl-sn-glycerol 3-phosphate, ethanolamine, and a proton. The liberated ethanolamine is further catabolized by ethanolamine ammonia-lyase, which converts it into acetaldehyde and ammonia. Acetaldehyde is then oxidized by acetaldehyde dehydrogenase in the presence of NAD⁺ and Coenzyme A to form acetyl-CoA, a core metabolic intermediate that feeds directly into the TCA cycle or glycolysis via the acetyl-CoA.